Glyoxylate and dicarboxylate metabolism - Candidatus Pantoea carbekii
KEGG pathway hhs00630
Organism: Candidatus Pantoea carbekii (Prokaryotes > Bacteria > Enterobacteria > Pantoea)
Projected from a reference pathway through KEGG orthologs, so not all of it need apply to this organism.
Class: Metabolism > Carbohydrate metabolism

Glyoxylate cycle (module M00012, partly present)
1. Acetyl-CoA + Oxaloacetate <=> Citrate. Citrate + CoA <=> Acetyl-CoA + H2O + Oxaloacetate (R00351, EC 2.3.3.1). Catalysed by citrate synthase: gltA (HHS_07570).
2. Citrate <=> cis-Aconitate. Citrate <=> cis-Aconitate + H2O (R01325, EC 4.2.1.3). Catalysed by aconitate hydratase: acnA (HHS_06280).
3. cis-Aconitate <=> Isocitrate. Isocitrate <=> cis-Aconitate + H2O (R01900, EC 4.2.1.3). Catalysed by aconitate hydratase: acnA.
4. Isocitrate => Glyoxylate. Reaction R00479. No gene is listed for this step.
5. Acetyl-CoA + Glyoxylate => (S)-Malate. Reaction R00472 or R00473 then R10612. No gene is listed for this step.
6. (S)-Malate <=> Oxaloacetate. (S)-Malate + NAD+ <=> Oxaloacetate + NADH + H+ (R00342, EC 1.1.1.37). Catalysed by malate dehydrogenase: mdh (HHS_02690).

Further reactions
* Glycine => L-Serine. 5,10-Methylenetetrahydrofolate + Glycine + H2O <=> Tetrahydrofolate + L-Serine (R00945, EC 2.1.2.1). Catalysed by glycine hydroxymethyltransferase: glyA1 (HHS_04120).
* Glycine => Ammonia. Glycine + Tetrahydrofolate + NAD+ <=> 5,10-Methylenetetrahydrofolate + Ammonia + CO2 + NADH + H+ (R01221, EC 1.4.1.27). Catalysed by dihydrolipoyl dehydrogenase: lpdA (HHS_04630).
* L-Glutamate => L-Glutamine. ATP + L-Glutamate + Ammonia <=> ADP + Orthophosphate + L-Glutamine (R00253, EC 6.3.1.2). Catalysed by glutamine synthetase: glnA (HHS_00750).
